A KEGG organism pathway
Organism: Wolbachia endosymbiont of Wiebesia pumilae (Prokaryotes > Bacteria > Alphaproteobacteria > Wolbachia)
Projected from a reference pathway through KEGG orthologs, so not all of it need apply to this organism.
Only part of this genome's gene assignments is listed here.

Reaction sequence 1 (genes listed for only part of it)
1) Chorismate <=> 4-Hydroxybenzoate. Reaction R01302.
2) 4-Hydroxybenzoate + all-trans-Polyprenyl diphosphate => 4-Hydroxy-3-polyprenylbenzoate. all-trans-Polyprenyl diphosphate + 4-Hydroxybenzoate <=> 4-Hydroxy-3-polyprenylbenzoate + Diphosphate (R05000, EC 2.5.1.39). Catalysed by 4-hydroxybenzoate polyprenyltransferase: HUB92_03635.
3) 4-Hydroxy-3-polyprenylbenzoate => 2-Polyprenylphenol. 2-Polyprenylphenol + CO2 <=> 4-Hydroxy-3-polyprenylbenzoate (R04985, EC 4.1.1.98). Catalysed by 4-hydroxy-3-polyprenylbenzoate decarboxylase: HUB92_03630; flavin prenyltransferase: HUB92_06495.
4) 2-Polyprenylphenol => 2-Polyprenyl-6-hydroxyphenol. Reaction R08768.
5) 2-Polyprenyl-6-hydroxyphenol => 2-Polyprenyl-6-methoxyphenol. 2-Polyprenyl-6-hydroxyphenol + S-Adenosyl-L-methionine <=> 2-Polyprenyl-6-methoxyphenol + S-Adenosyl-L-homocysteine (R08769, EC 2.1.1.222). Catalysed by 2-polyprenyl-6-hydroxyphenyl methylase / 3-demethylubiquinone-9 3-methyltransferase: HUB92_00385.
6) 2-Polyprenyl-6-methoxyphenol => 2-Methoxy-6-all-trans-polyprenyl-1,4-benzoquinol. 2-Polyprenyl-6-methoxyphenol + Oxygen <=> 2-Methoxy-6-all-trans-polyprenyl-1,4-benzoquinol + H2O (R12658, EC 1.14.13.-). Catalysed by 2-octaprenyl-6-methoxyphenol hydroxylase: ubiH (HUB92_02515).
7) 2-Methoxy-6-all-trans-polyprenyl-1,4-benzoquinol => 5-Methoxy-2-methyl-3-(all-trans-polyprenyl)benzene-1,4-diol. S-Adenosyl-L-methionine + 2-Methoxy-6-all-trans-polyprenyl-1,4-benzoquinol <=> S-Adenosyl-L-homocysteine + 5-Methoxy-2-methyl-3-(all-trans-polyprenyl)benzene-1,4-diol (R09737, EC 2.1.1.201). Catalysed by demethylmenaquinone methyltransferase / 2-methoxy-6-polyprenyl-1,4-benzoquinol methylase: ubiE (HUB92_00650).
8) 5-Methoxy-2-methyl-3-(all-trans-polyprenyl)benzene-1,4-diol => 3-Demethylubiquinol. 5-Methoxy-2-methyl-3-(all-trans-polyprenyl)benzene-1,4-diol + Reduced acceptor + Oxygen <=> 3-Demethylubiquinol + Acceptor + H2O (R12067, EC 1.14.99.60). Catalysed by 3-demethoxyubiquinol 3-hydroxylase: HUB92_04415.
9) 3-Demethylubiquinol => Ubiquinol. S-Adenosyl-L-methionine + 3-Demethylubiquinol <=> S-Adenosyl-L-homocysteine + Ubiquinol (R12657, EC 2.1.1.64). Catalysed by 2-polyprenyl-6-hydroxyphenyl methylase / 3-demethylubiquinone-9 3-methyltransferase: HUB92_00385.

Further reactions
- Demethylmenaquinol => Menaquinol. Demethylmenaquinol + S-Adenosyl-L-methionine <=> Menaquinol + S-Adenosyl-L-homocysteine (R09736, EC 2.1.1.163). Catalysed by demethylmenaquinone methyltransferase / 2-methoxy-6-polyprenyl-1,4-benzoquinol methylase: ubiE.
- Links 2-Polyprenyl-3-methyl-6-methoxy-1,4-benzoquinone and 2-Polyprenyl-3-methyl-5-hydroxy-6-methoxy-1,4-benzoquinone. 2-Polyprenyl-3-methyl-6-methoxy-1,4-benzoquinone + Reduced acceptor + Oxygen <=> 2-Polyprenyl-3-methyl-5-hydroxy-6-methoxy-1,4-benzoquinone + Acceptor + H2O (R08775, EC 1.14.13.-). Catalysed by 3-demethoxyubiquinol 3-hydroxylase: HUB92_04415.
- 2-Polyprenyl-6-methoxyphenol + Oxygen <=> 2-Polyprenyl-6-methoxy-1,4-benzoquinone + H2O (R08773, EC 1.14.13.-). Catalysed by 2-octaprenyl-6-methoxyphenol hydroxylase: ubiH.
- 2-Polyprenyl-6-methoxy-1,4-benzoquinone + S-Adenosyl-L-methionine <=> 2-Polyprenyl-3-methyl-6-methoxy-1,4-benzoquinone + S-Adenosyl-L-homocysteine (R08774). Catalysed by demethylmenaquinone methyltransferase / 2-methoxy-6-polyprenyl-1,4-benzoquinol methylase: ubiE.

This pathway is Ubiquinone and other terpenoid-quinone biosynthesis - Wolbachia endosymbiont of Wiebesia pumilae.
KEGG pathway wew00130
Class: Metabolism > Metabolism of cofactors and vitamins
